One subsystem of 1408268.58 (emmamglass/PATHGENN), a genome-scale metabolic model of Corynebacterium ulcerans FRC58: 12 reactions and 13 genes.
The model file names no subsystems; reactions are grouped by the subsystem or pathway that their identifiers have in BiGG, VMH, KEGG or MetaCyc, so a group may be only a fragment of its pathway.
Identifiers like aza:AZKH_2641 are KEGG genes, often of other species, which seem to stand in for this genome's matching genes.

- Lecithin + H2O <=> Choline + H+ + 1,2-diacyl-sn-glycerol 3-phosphate in the cytosol. Phosphatidylcholine phosphatidohydrolase (EC 3.1.4.4), encoded by aza:AZKH_2641.
- Phosphatidylethanolamine + H2O <=> H+ + Aminoethanol + 1,2-diacyl-sn-glycerol 3-phosphate in the cytosol. Phosphatidylethanolamine phosphatidohydrolase (EC 3.1.4.4), encoded by aza:AZKH_2641.
- CTP + 1,2-diacyl-sn-glycerol 3-phosphate <=> CDP-diacylglycerol + PPi in the cytosol. CTP:phosphatidate cytidyltransferase (EC 2.7.7.41), encoded by cul:CULC22_01416 or spib:G8759_14440.
- Glycerol-3-phosphate + CDP-diacylglycerol <=> Phosphatidylglycerophosphate + CMP + H+ in the cytosol. CDPdiacylglycerol:sn-glycerol-3-phosphate 3-phosphatidyltransferase (EC 2.7.8.5), encoded by cuq:Cul210931_1247 or cul:CULC22_01368.
- ps_BS + H+ <=> CO2 + Phosphatidylethanolamine in the cytosol. Phsophatidyl-L-serine carboxy-lyase (EC 4.1.1.65), encoded by lst:LSS_02669 or laj:A0128_11655.
- Glycerophosphoethanolamine + H2O => H+ + Glycerol-3-phosphate + Aminoethanol in the cytosol. Glycerophosphodiester phosphodiesterase (Glycerophosphoethanolamine) (EC 3.1.4.2, 3.1.4.46), encoded by cuc:CULC809_02047 or cul:CULC22_02223.
- FAD + Glycerol-3-phosphate <=> FADH2 + Glycerone-phosphate in the cytosol. RXN-6841 (EC 1.1.5.3, 1.1.99.5), encoded by cun:Cul210932_2075.
- NAD + Glycerol-3-phosphate <=> NADH + H+ + Glycerone-phosphate in the cytosol. 1.1.1.8-RXN (EC 1.1.1.94), encoded by cuc:CULC809_00968.
- NADP + Glycerol-3-phosphate <=> NADPH + H+ + Glycerone-phosphate in the cytosol. Glycerol-3-Phosphate Dehydrogenase (Nad(P)+)-(Nadp) (EC 1.1.1.94), encoded by cuc:CULC809_00968.
- CTP + Glycerol-3-phosphate => PPi + CDPglycerol in the cytosol. CTP:sn-glycerol-3-phosphate cytidylyltransferase (EC 2.7.7.39), no gene assigned.
- Glycerophosphocholine + H2O => H+ + Glycerol-3-phosphate + Choline in the cytosol. Sn-Glycero-3-Phosphocholine Glycerophosphohydrolase (EC 3.1.4.2, 3.1.4.46), encoded by cuc:CULC809_02047 or cul:CULC22_02223.
- 2 Phosphatidylglycerol <=> Cardiolipin + Glycerol in the cytosol. cardiolipin synthase (EC 2.7.8.-), encoded by cue:CULC0102_2048 or xph:XppCFBP6546_13635.

Subsystem: Glycerophospholipid metabolism